Cardiolipin Biosynthesis CL(12:0/a-13:0/i-14:0/15:0) (SMP0191944)

Organism: Homo sapiens
Category: Metabolite Pathway / Metabolic

Summary:
Cardiolipin (CL) is an important component of the inner mitochondrial membrane where it constitutes about 20% of the total lipid composition. It is essential for the optimal function of numerous enzymes that are involved in mitochondrial energy metabolism (Wikipedia). Cardiolipin biosynthesis occurs mainly in the mitochondria, but there also exists an alternative synthesis route for CDP-diacylglycerol that takes place in the endoplasmic reticulum. This second route may supplement this pathway. All membrane-localized enzymes are coloured dark green in the image. First, dihydroxyacetone phosphate (or glycerone phosphate) from glycolysis is used by the cytosolic enzyme glycerol-3-phosphate dehydrogenase [NAD(+)] to synthesize sn-glycerol 3-phosphate. Second, the mitochondrial outer membrane enzyme glycerol-3-phosphate acyltransferase esterifies an acyl-group to the sn-1 position of sn-glycerol 3-phosphate to form 1-acyl-sn-glycerol 3-phosphate (lysophosphatidic acid or LPA). Third, the enzyme 1-acyl-sn-glycerol-3-phosphate acyltransferase converts LPA into phosphatidic acid (PA or 1,2-diacyl-sn-glycerol 3-phosphate) by esterifying an acyl-group to the sn-2 position of the glycerol backbone. PA is then transferred to the inner mitochondrial membrane to continue cardiolipin synthesis. Fourth, magnesium-dependent phosphatidate cytidylyltransferase catalyzes the conversion of PA into CDP-diacylglycerol. Fifth, CDP-diacylglycerol--glycerol-3-phosphate 3-phosphatidyltransferase synthesizes phosphatidylglycerophosphate (PGP). Sixth, phosphatidylglycerophosphatase and protein-tyrosine phosphatase dephosphorylates PGP to form phosphatidylglycerol (PG). Last, cardiolipin synthase catalyzes the synthesis of cardiolipin by transferring a phosphatidyl group from a second CDP-diacylglycerol to PG. It requires a divalent metal cation cofactor.

Proteins:
Glycerol-3-phosphate dehydrogenase [NAD(+)], cytoplasmic (GPD1, P21695); 1-Acyl-sn-glycerol-3-phosphate acyltransferase epsilon (AGPAT5, Q9NUQ2); Phosphatidate cytidylyltransferase 2 (CDS2, O95674); CDP-diacylglycerol--glycerol-3-phosphate 3-phosphatidyltransferase, mitochondrial (PGS1, Q32NB8); Phosphatidylglycerophosphatase and protein-tyrosine phosphatase 1 (PTPMT1, Q8WUK0); Cardiolipin synthase (CRLS1, Q9UJA2); Glycerol-3-phosphate acyltransferase

Genes in the diagram:
GPAM

Metabolites:
Anteisotridecanoyl-CoA; Coenzyme A; Cytidine monophosphate; Cytidine triphosphate; Dihydroxyacetone phosphate; Glycerol 3-phosphate; Hydrogen Ion; Lauroyl-CoA; LysoPA(12:0/0:0); NAD; NADH; PG(16:0/16:0); Phosphate; Pyrophosphate; Water

Reactions among these elements:
1. Dihydroxyacetone phosphate + NADH => Glycerol 3-phosphate + NAD; catalyst: Glycerol-3-phosphate dehydrogenase [NAD(+)], cytoplasmic (GPD1)
2. Lauroyl-CoA + Glycerol 3-phosphate => Coenzyme A + LysoPA(12:0/0:0); catalyst: Glycerol-3-phosphate acyltransferase (GPAM), glycerol-3-phosphate acyltransferase

References:
PMID 16678169, PMID 21173190, PMID 22409430, PMID 18238778, PMID 24549054, PMID 7772607, PMID 14702039, PMID 17974005